Others in Yersinia enterocolitica subsp palearctica YE P1
Subsystem of AGORA2 Yersinia enterocolitica subsp palearctica YE P1, a genome-scale metabolic model of Yersinia enterocolitica subsp palearctica YE P1, version 2.01. It holds 4 reactions and 5 genes.

1. NG,NG-Dimethyl-L-arginine dimethylamidohydrolase (DMLARGAH), EC 3.5.3.18
   NG,NG-Dimethyl-L-arginine + H2O <-> L-citrulline + Dimethylamine  (cytosol)
   Genes: YEP1_RS16140

2. NADPH protein-disulfide oxidoreductase (PRODTHLOX)
   NADP+ + Protein dithiol <-> H+ + NADPH + Protein disulfide  (cytosol)
   Genes: YEP1_RS04050

3. triphosphoribosyl-dephospho-CoA synthase (TPRDPCOAS)
   ATP + Dephospho-CoA + H+ <-> Adenine + 2-(5-triphosphoribosyl)-3-dephospho-CoA  (cytosol)
   Genes: WP_005162121.1 or YEP1_RS00440

4. Peptide-methionine thioredoxin-disulfide S-oxidoreductase (TRDOXOX)
   H2O + Peptide-L-methionine + Oxidized thioredoxin <-> Peptide-L-methionine (R)-S-oxide + Reduced thioredoxin  (cytosol)
   Genes: YEP1_RS15335